Pantothenate and CoA biosynthesis in Apilactobacillus kunkeei
Subsystem of Lactobacillus kunkeei strain Fhon2 (Tjmoutinho/Lactobacillus), a genome-scale metabolic model of Apilactobacillus kunkeei. It holds 11 reactions and 6 genes.
The model file names no subsystems; reactions are grouped by the subsystem or pathway that their identifiers have in BiGG, VMH, KEGG or MetaCyc, so a group may be only a fragment of its pathway.

1. ATP:pantothenate 4'-phosphotransferase, EC 2.7.1.33
   ATP + PAN <=> ADP + H+ + 4-phosphopantothenate  (cytosol)
   Genes: 148814_._7_._peg_._1096 or 148814_._7_._peg_._1096

2. (R)-4'-Phosphopantothenate:L-cysteine ligase, EC 6.3.2.5
   CTP + L-Cysteine + 4-phosphopantothenate => PPi + CMP + 2 H+ + (R)-4'-Phosphopantothenoyl-L-cysteine  (cytosol)
   Genes: 148814_._7_._peg_._688

3. ATP:pantothenate 4'-phosphotransferase, EC 2.7.1.33
   ATP + N-Pantothenoylcysteine <=> ADP + H+ + (R)-4'-Phosphopantothenoyl-L-cysteine  (cytosol)
   Genes: 148814_._7_._peg_._1096

4. N-[(R)-4'-Phosphopantothenoyl]-L-cysteine carboxy-lyase, EC 4.1.1.36
   H+ + (R)-4'-Phosphopantothenoyl-L-cysteine => CO2 + Phosphopantetheine  (cytosol)
   Genes: 148814_._7_._peg_._688 and 148814_._7_._peg_._688

5. ATP:pantetheine-4'-phosphate adenylyltransferase, EC 2.7.7.3
   ATP + Phosphopantetheine <=> PPi + Dephospho-CoA  (cytosol)
   Genes: 148814_._7_._peg_._922

6. ATP:dephospho-CoA 3'-phosphotransferase, EC 2.7.1.24
   ATP + Dephospho-CoA => ADP + CoA + H+  (cytosol)
   Genes: 148814_._7_._peg_._595

7. ATP:pantothenate 4'-phosphotransferase, EC 2.7.1.33, 2.7.1.34
   ATP + Pantetheine <=> ADP + H+ + Phosphopantetheine  (cytosol)
   Genes: 148814_._7_._peg_._1096

8. (R)-4'-Phosphopantothenate:L-cysteine ligase, EC 6.3.2.5, 6.3.2.51
   ATP + L-Cysteine + 4-phosphopantothenate => PPi + AMP + 2 H+ + (R)-4'-Phosphopantothenoyl-L-cysteine  (cytosol)
   Genes: 148814_._7_._peg_._688

9. (R)-Pantoate:NADP+ 2-oxidoreductase, EC 1.1.1.169
   NADP + Pantoate <=> NADPH + H+ + 2-Dehydropantoate  (cytosol)
   Genes: 148814_._7_._peg_._627 or 148814_._7_._peg_._627

10. 5,10-Methylenetetrahydrofolate:3-methyl-2-oxobutanoate hydroxymethyltransferase, EC 2.1.2.11
   H2O + 3-Methyl-2-oxobutanoate + 5-10-Methylenetetrahydrofolate <=> Tetrahydrofolate + 2-Dehydropantoate  (cytosol)
   Genes: 148814_._7_._peg_._1325

11. CoA:apo-[acyl-carrier-protein] pantetheinephosphotransferase, EC 2.7.8.-, 2.7.8.7
   CoA + apo-ACP => Adenosine 3-5-bisphosphate + ACP  (cytosol)